Isoquinoline alkaloid biosynthesis in Sphaerochaeta pleomorpha (strain ATCC BAA-1885 / DSM 22778 / Grapes)
Subsystem of Path2Models BMID000000141182, a genome-scale metabolic model of Sphaerochaeta pleomorpha (strain ATCC BAA-1885 / DSM 22778 / Grapes). It holds 2 reactions and 2 genes.
The model assigns no subsystems; reactions are grouped by the KEGG pathway of their KEGG reaction, so a group may be only a fragment of its pathway. Arrows are two-way because the pipeline did not curate directions.

- 2-oxoglutarate + L-tyrosine zwitterion <-> 3-(4-hydroxyphenyl)pyruvate + L-glutamate in the intracellular. L-tyrosine:2-oxoglutarate aminotransferase (EC 2.6.1.1, 2.6.1.5, 2.6.1.57, 2.6.1.9), encoded by SpiGrapes_2923 or SpiGrapes_1302.
- H(+) + H2O + dioxygen + L-tyrosine zwitterion <-> H(+) + NH4(+) + 3-(4-hydroxyphenyl)pyruvate + hydrogen peroxide in the intracellular. L-Tyrosine:oxygen oxidoreductase (deaminating) (EC 1.4.3.2), encoded by SpiGrapes_1302 or SpiGrapes_2923.